Path2Models BMID000000140762: Selenocompound metabolism
Organism: Chlorobium phaeobacteroides (strain DSM 266)
6 reactions and 5 genes.
The model assigns no subsystems; reactions are grouped by the KEGG pathway of their KEGG reaction, so a group may be only a fragment of its pathway. Arrows are two-way because the pipeline did not curate directions.

reaction | equation | compartment | EC | gene rule | PMID
Hydrogen selenide:NADP+ oxidoreductase | 2 H(+) + 3 H2O + 3 NADP(+) + hydrogen selenide ⇌ 5 H(+) + selenous acid + 3 NADPH | intracellular | 1.8.1.2, 1.8.1.9 | Cpha266_1197 or Cpha266_1905 | -
Selenomethionine:tRNAMet ligase (AMP-forming) | diphosphate(3-) + AMP + Sem-tRNA(Met) ⇌ L-selenomethionine + ATP + tRNA(Met) | intracellular | 6.1.1.10 | Cpha266_1011 | -
5-methyltetrahydropteroyltri-L-glutamate:L-selenohomocysteine Se-methyltransferase | 5 H(+) + L-selenomethionine + tetrahydropteroyltri-L-glutamate(4-) ⇌ 5 H(+) + selenohomocysteine + 5-methyltetrahydropteroyltri-L-glutamate(4-) | intracellular | 2.1.1.13, 2.1.1.14 | Cpha266_2102 | -
methaneselenol:NADP+ oxidoreductase | 2 H2O + 2 NADP(+) + methylselenol ⇌ 2 H(+) + Methylselenic acid + 2 NADPH | intracellular | 1.8.1.9 | Cpha266_1197 or Cpha266_1905 | -
O-phosphorylhomoserine:selenocysteine Se-(3-amino-3-carboxypropyl)transferase | H(+) + O-phosphonato-L-homoserine(2-) + L-selenocysteine zwitterion ⇌ H(+) + L-selenocystathionine + phosphate | intracellular | 2.5.1.-, 2.5.1.48 | Cpha266_0732 | -
O4-succinyl-L-homoserine:L-selenocysteine Se-(3-amino-3-carboxypropyl)transferase | H(+) + L-selenocystathionine + succinate(2-) ⇌ L-selenocysteine zwitterion + O-succinyl-L-homoserinate(1-) | intracellular | 2.5.1.48 | Cpha266_0732 | -